Pathway: Ubiquinone and other terpenoid-quinone biosynthesis - Marinobacter sp. Arc7-DN-1
KEGG pathway mara00130
Organism: Marinobacter sp. Arc7-DN-1 (Prokaryotes > Bacteria > other Gammaproteobacteria > Marinobacter)
Genes are placed on KEGG's reference pathway by orthology. The organism may not use every step.
Class: Metabolism > Metabolism of cofactors and vitamins

Ubiquinone biosynthesis, prokaryotes, chorismate (+ polyprenyl-PP) => ubiquinol (module M00117, complete in this genome)
Step 1: Chorismate <=> 4-Hydroxybenzoate. 4-Hydroxybenzoate + Pyruvate <=> Chorismate (R01302, EC 4.1.3.40). Catalysed by chorismate lyase: D0851_10760.
Step 2: 4-Hydroxybenzoate + all-trans-Polyprenyl diphosphate => 4-Hydroxy-3-polyprenylbenzoate. all-trans-Polyprenyl diphosphate + 4-Hydroxybenzoate <=> 4-Hydroxy-3-polyprenylbenzoate + Diphosphate (R05000, EC 2.5.1.39). Catalysed by 4-hydroxybenzoate polyprenyltransferase: D0851_10765.
Step 3: 4-Hydroxy-3-polyprenylbenzoate => 2-Polyprenylphenol. 2-Polyprenylphenol + CO2 <=> 4-Hydroxy-3-polyprenylbenzoate (R04985, EC 4.1.1.98). Catalysed by 4-hydroxy-3-polyprenylbenzoate decarboxylase: D0851_14855; flavin prenyltransferase: D0851_17145.
Step 4: 2-Polyprenylphenol => 2-Polyprenyl-6-hydroxyphenol. 2-Polyprenylphenol + NADPH + H+ + Oxygen <=> 2-Polyprenyl-6-hydroxyphenol + NADP+ + H2O (R08768, EC 1.14.13.240). Catalysed by 2-polyprenylphenol 6-hydroxylase: D0851_10040.
Step 5: 2-Polyprenyl-6-hydroxyphenol => 2-Polyprenyl-6-methoxyphenol. 2-Polyprenyl-6-hydroxyphenol + S-Adenosyl-L-methionine <=> 2-Polyprenyl-6-methoxyphenol + S-Adenosyl-L-homocysteine (R08769, EC 2.1.1.222). Catalysed by 2-polyprenyl-6-hydroxyphenyl methylase / 3-demethylubiquinone-9 3-methyltransferase: ubiG (D0851_19535).
Step 6: 2-Polyprenyl-6-methoxyphenol => 2-Methoxy-6-all-trans-polyprenyl-1,4-benzoquinol. 2-Polyprenyl-6-methoxyphenol + Oxygen <=> 2-Methoxy-6-all-trans-polyprenyl-1,4-benzoquinol + H2O (R12658, EC 1.14.13.-). Catalysed by 2-octaprenyl-6-methoxyphenol hydroxylase: D0851_10045.
Step 7: 2-Methoxy-6-all-trans-polyprenyl-1,4-benzoquinol => 5-Methoxy-2-methyl-3-(all-trans-polyprenyl)benzene-1,4-diol. S-Adenosyl-L-methionine + 2-Methoxy-6-all-trans-polyprenyl-1,4-benzoquinol <=> S-Adenosyl-L-homocysteine + 5-Methoxy-2-methyl-3-(all-trans-polyprenyl)benzene-1,4-diol (R09737, EC 2.1.1.201). Catalysed by demethylmenaquinone methyltransferase / 2-methoxy-6-polyprenyl-1,4-benzoquinol methylase: ubiE (D0851_09990).
Step 8: 5-Methoxy-2-methyl-3-(all-trans-polyprenyl)benzene-1,4-diol => 3-Demethylubiquinol. 5-Methoxy-2-methyl-3-(all-trans-polyprenyl)benzene-1,4-diol + Reduced acceptor + Oxygen <=> 3-Demethylubiquinol + Acceptor + H2O (R12067, EC 1.14.99.60). Catalysed by 3-demethoxyubiquinol 3-hydroxylase: D0851_10905.
Step 9: 3-Demethylubiquinol => Ubiquinol. S-Adenosyl-L-methionine + 3-Demethylubiquinol <=> S-Adenosyl-L-homocysteine + Ubiquinol (R12657, EC 2.1.1.64). Catalysed by 2-polyprenyl-6-hydroxyphenyl methylase / 3-demethylubiquinone-9 3-methyltransferase: ubiG.

Ubiquinone biosynthesis, O2-independent, prokaryotes, chorismate (+ polyprenyl-PP) => ubiquinol (module M00989, complete in this genome)
Step 1: Chorismate <=> 4-Hydroxybenzoate. Reaction R01302 (D0851_10760), as in step 1 of module M00117.
Step 2: 4-Hydroxybenzoate + all-trans-Polyprenyl diphosphate => 4-Hydroxy-3-polyprenylbenzoate. Reaction R05000 (D0851_10765), as in step 2 of module M00117.
Step 3: 4-Hydroxy-3-polyprenylbenzoate => 2-Polyprenylphenol. Reaction R04985 (D0851_14855, D0851_17145), as in step 3 of module M00117.
Step 4: 2-Polyprenylphenol => 2-Polyprenyl-6-hydroxyphenol. 2-Polyprenylphenol + Prephenate + Acceptor <=> 2-Polyprenyl-6-hydroxyphenol + Phenylpyruvate + CO2 + Reduced acceptor (R13439, EC 1.97.1.15). Catalysed by 2-(all-trans-polyprenyl)phenol 6-hydroxylase (prephenate) UbiU: D0851_08350; 2-(all-trans-polyprenyl)phenol 6-hydroxylase (prephenate) UbiV: D0851_08345.
Step 5: 2-Polyprenyl-6-hydroxyphenol => 2-Polyprenyl-6-methoxyphenol. Reaction R08769 (ubiG), as in step 5 of module M00117.
Step 6: 2-Polyprenyl-6-methoxyphenol => 2-Methoxy-6-all-trans-polyprenyl-1,4-benzoquinol. 2-Polyprenyl-6-methoxyphenol + Prephenate + Acceptor <=> 2-Methoxy-6-all-trans-polyprenyl-1,4-benzoquinol + Phenylpyruvate + CO2 + Reduced acceptor (R13440, EC 1.97.1.15). Catalysed by 2-(all-trans-polyprenyl)phenol 6-hydroxylase (prephenate) UbiU: D0851_08350; 2-(all-trans-polyprenyl)phenol 6-hydroxylase (prephenate) UbiV: D0851_08345.
Step 7: 2-Methoxy-6-all-trans-polyprenyl-1,4-benzoquinol => 5-Methoxy-2-methyl-3-(all-trans-polyprenyl)benzene-1,4-diol. Reaction R09737 (ubiE), as in step 7 of module M00117.
Step 8: 5-Methoxy-2-methyl-3-(all-trans-polyprenyl)benzene-1,4-diol => 3-Demethylubiquinol. 5-Methoxy-2-methyl-3-(all-trans-polyprenyl)benzene-1,4-diol + Prephenate + Acceptor <=> 3-Demethylubiquinol + Phenylpyruvate + CO2 + Reduced acceptor (R13441, EC 1.97.1.15). Catalysed by 2-(all-trans-polyprenyl)phenol 6-hydroxylase (prephenate) UbiU: D0851_08350; 2-(all-trans-polyprenyl)phenol 6-hydroxylase (prephenate) UbiV: D0851_08345.
Step 9: 3-Demethylubiquinol => Ubiquinol. Reaction R12657 (ubiG), as in step 9 of module M00117.

Further reactions
  1,4-Dihydroxy-2-naphthoyl-CoA => 1,4-Dihydroxy-2-naphthoate. 1,4-Dihydroxy-2-naphthoyl-CoA + H2O <=> 1,4-Dihydroxy-2-naphthoate + CoA (R07262, EC 3.1.2.28). Catalysed by 1,4-dihydroxy-2-naphthoyl-CoA hydrolase: D0851_14150.
  1,4-Dihydroxy-2-naphthoate + all-trans-Polyprenyl diphosphate => Demethylmenaquinol. all-trans-Polyprenyl diphosphate + 1,4-Dihydroxy-2-naphthoate <=> Demethylmenaquinol + Diphosphate + CO2 (R10757, EC 2.5.1.74). Catalysed by 1,4-dihydroxy-2-naphthoate polyprenyltransferase: D0851_13050.
  Demethylmenaquinol => Menaquinol. Demethylmenaquinol + S-Adenosyl-L-methionine <=> Menaquinol + S-Adenosyl-L-homocysteine (R09736, EC 2.1.1.163). Catalysed by demethylmenaquinone methyltransferase / 2-methoxy-6-polyprenyl-1,4-benzoquinol methylase: ubiE.
  Phylloquinone => Phylloquinol. Phylloquinone + NADH + H+ <=> Phylloquinol + NAD+ (R03816, EC 1.6.5.2). Catalysed by NAD(P)H dehydrogenase (quinone): D0851_07125; NAD(P)H dehydrogenase (quinone): D0851_08740.
  Links 2-Polyprenyl-3-methyl-6-methoxy-1,4-benzoquinone and 2-Polyprenyl-3-methyl-5-hydroxy-6-methoxy-1,4-benzoquinone. 2-Polyprenyl-3-methyl-6-methoxy-1,4-benzoquinone + Reduced acceptor + Oxygen <=> 2-Polyprenyl-3-methyl-5-hydroxy-6-methoxy-1,4-benzoquinone + Acceptor + H2O (R08775, EC 1.14.13.-). Catalysed by 3-demethoxyubiquinol 3-hydroxylase: D0851_10905.
  Menaquinone => Menaquinol. Menaquinone + H+ + NADH <=> Menaquinol + NAD+ (R02964, EC 1.6.5.2). Catalysed by NAD(P)H dehydrogenase (quinone): D0851_07125; NAD(P)H dehydrogenase (quinone): D0851_08740.
  4-Hydroxybenzoyl-CoA => 4-Hydroxybenzoate. 4-Hydroxybenzoyl-CoA + H2O <=> 4-Hydroxybenzoate + CoA (R01301, EC 3.1.2.23). Catalysed by 4-hydroxybenzoyl-CoA thioesterase: D0851_03430.
  2-Polyprenyl-6-methoxyphenol + Oxygen <=> 2-Polyprenyl-6-methoxy-1,4-benzoquinone + H2O (R08773, EC 1.14.13.-). Catalysed by 2-octaprenyl-6-methoxyphenol hydroxylase: D0851_10045.
  2-Polyprenyl-6-methoxy-1,4-benzoquinone + S-Adenosyl-L-methionine <=> 2-Polyprenyl-3-methyl-6-methoxy-1,4-benzoquinone + S-Adenosyl-L-homocysteine (R08774). Catalysed by demethylmenaquinone methyltransferase / 2-methoxy-6-polyprenyl-1,4-benzoquinol methylase: ubiE.

Other genes on the map
  D0851_08170: sterol-binding protein [K24843]

Modules complete in this genome
  Ubiquinone biosynthesis, prokaryotes, chorismate (+ polyprenyl-PP) => ubiquinol (M00117)
  Ubiquinone biosynthesis, O2-independent, prokaryotes, chorismate (+ polyprenyl-PP) => ubiquinol (M00989)
